Glycerophospholipid metabolism in Latilactobacillus sakei
Subsystem of Latilactobacillus_sakei_ELA214391_testmultiplegenomes (TheMEMOLab/SalmonMicrobialGenomeAtlas_SMGA), a genome-scale metabolic model of Latilactobacillus sakei. It holds 103 reactions and 19 genes.

- 3-Hydroxypropanal + H+ + NADH <-> Propane-1,3-diol + NAD+ in the cytosol. 1,3-propanediol dehydrogenase, reversible, encoded by Latilactobacillus_sakei_ELA214391__testmultiplegenomes.RAST.CDS.138.
- 1,2-Diacyl-sn-glycerol (didodecanoyl, n-C12:0) + ATP -> ADP + H+ + 1,2-didodecanoyl-sn-glycerol 3-phosphate in the cytosol. diacylglycerol kinase (n-C12:0), encoded by Latilactobacillus_sakei_ELA214391__testmultiplegenomes.RAST.CDS.940.
- CTP + H+ + 1,2-didodecanoyl-sn-glycerol 3-phosphate -> CDP-1,2-didodecanoylglycerol + Diphosphate in the cytosol. CDP-diacylglycerol synthetase (n-C12:0) (EC 2.7.7.41), encoded by Latilactobacillus_sakei_ELA214391__testmultiplegenomes.RAST.CDS.1317.
- CDP-1,2-didodecanoylglycerol + Glycerol 3-phosphate -> CMP + H+ + Phosphatidylglycerophosphate (didodecanoyl, n-C12:0) in the cytosol. Phosphatidylglycerol synthase (n-C12:0) (EC 2.7.8.5), encoded by Latilactobacillus_sakei_ELA214391__testmultiplegenomes.RAST.CDS.513.
- 1,2-Diacyl-sn-glycerol (ditetradecanoyl, n-C14:0) + ATP -> ADP + H+ + 1,2-ditetradecanoyl-sn-glycerol 3-phosphate in the cytosol. diacylglycerol kinase (n-C14:0), encoded by Latilactobacillus_sakei_ELA214391__testmultiplegenomes.RAST.CDS.940.
- CTP + H+ + 1,2-ditetradecanoyl-sn-glycerol 3-phosphate -> CDP-1,2-ditetradecanoylglycerol + Diphosphate in the cytosol. CDP-diacylglycerol synthetase (n-C14:0) (EC 2.7.7.41), encoded by Latilactobacillus_sakei_ELA214391__testmultiplegenomes.RAST.CDS.1317.
- CDP-1,2-ditetradecanoylglycerol + Glycerol 3-phosphate -> CMP + H+ + Phosphatidylglycerophosphate (ditetradecanoyl, n-C14:0) in the cytosol. Phosphatidylglycerol synthase (n-C14:0), encoded by Latilactobacillus_sakei_ELA214391__testmultiplegenomes.RAST.CDS.513.
- 1,2-Diacyl-sn-glycerol (ditetradec-7-enoyl, n-C14:1) + ATP -> ADP + H+ + 1,2-ditetradec-7-enoyl-sn-glycerol 3-phosphate in the cytosol. diacylglycerol kinase (n-C14:1), encoded by Latilactobacillus_sakei_ELA214391__testmultiplegenomes.RAST.CDS.940.
- CTP + H+ + 1,2-ditetradec-7-enoyl-sn-glycerol 3-phosphate -> CDP-1,2-ditetradec-7-enoylglycerol + Diphosphate in the cytosol. CDP-diacylglycerol synthetase (n-C14:1) (EC 2.7.7.41), encoded by Latilactobacillus_sakei_ELA214391__testmultiplegenomes.RAST.CDS.1317.
- CDP-1,2-ditetradec-7-enoylglycerol + Glycerol 3-phosphate -> CMP + H+ + Phosphatidylglycerophosphate (ditetradec-7-enoyl, n-C14:1) in the cytosol. Phosphatidylglycerol synthase (n-C14:1), encoded by Latilactobacillus_sakei_ELA214391__testmultiplegenomes.RAST.CDS.513.
- 1,2-Diacyl-sn-glycerol (dihexadecanoyl, n-C16:0) + ATP -> ADP + H+ + 1,2-dihexadecanoyl-sn-glycerol 3-phosphate in the cytosol. diacylglycerol kinase (n-C16:0) (EC 2.7.1.107), encoded by Latilactobacillus_sakei_ELA214391__testmultiplegenomes.RAST.CDS.940.
- CTP + H+ + 1,2-dihexadecanoyl-sn-glycerol 3-phosphate -> CDP-1,2-dihexadecanoylglycerol + Diphosphate in the cytosol. CDP-diacylglycerol synthetase (n-C16:0) (EC 2.7.7.41), encoded by Latilactobacillus_sakei_ELA214391__testmultiplegenomes.RAST.CDS.1317.
- CDP-1,2-dihexadecanoylglycerol + Glycerol 3-phosphate -> CMP + H+ + Phosphatidylglycerophosphate (dihexadecanoyl, n-C16:0) in the cytosol. Phosphatidylglycerol synthase (n-C16:0) (EC 2.7.8.5), encoded by Latilactobacillus_sakei_ELA214391__testmultiplegenomes.RAST.CDS.513.
- 1,2-Diacyl-sn-glycerol (dihexadec-9-enoyl, n-C16:1) + ATP -> ADP + H+ + 1,2-dihexadec-9-enoyl-sn-glycerol 3-phosphate in the cytosol. diacylglycerol kinase (n-C16:1), encoded by Latilactobacillus_sakei_ELA214391__testmultiplegenomes.RAST.CDS.940.
- CTP + H+ + 1,2-dihexadec-9-enoyl-sn-glycerol 3-phosphate -> CDP-1,2-dihexadec-9-enoylglycerol + Diphosphate in the cytosol. CDP-diacylglycerol synthetase (n-C16:1) (EC 2.7.7.41), encoded by Latilactobacillus_sakei_ELA214391__testmultiplegenomes.RAST.CDS.1317.
- CDP-1,2-dihexadec-9-enoylglycerol + Glycerol 3-phosphate -> CMP + H+ + Phosphatidylglycerophosphate (dihexadec-9-enoyl, n-C16:1) in the cytosol. Phosphatidylglycerol synthase (n-C16:1) (EC 2.7.8.5), encoded by Latilactobacillus_sakei_ELA214391__testmultiplegenomes.RAST.CDS.513.
- 1,2-Diacyl-sn-glycerol (dioctadecanoyl, n-C18:0) + ATP -> ADP + H+ + 1,2-dioctadecanoyl-sn-glycerol 3-phosphate in the cytosol. diacylglycerol kinase (n-C18:0), encoded by Latilactobacillus_sakei_ELA214391__testmultiplegenomes.RAST.CDS.940.
- CTP + H+ + 1,2-dioctadecanoyl-sn-glycerol 3-phosphate -> CDP-1,2-dioctadecanoylglycerol + Diphosphate in the cytosol. CDP-diacylglycerol synthetase (n-C18:0) (EC 2.7.7.41), encoded by Latilactobacillus_sakei_ELA214391__testmultiplegenomes.RAST.CDS.1317.
- CDP-1,2-dioctadecanoylglycerol + Glycerol 3-phosphate -> CMP + H+ + Phosphatidylglycerophosphate (dioctadecanoyl, n-C18:0) in the cytosol. Phosphatidylglycerol synthase (n-C18:0) (EC 2.7.8.5), encoded by Latilactobacillus_sakei_ELA214391__testmultiplegenomes.RAST.CDS.513.
- H2O + Phosphatidylglycerophosphate (dioctadecanoyl, n-C18:0) -> Phosphatidylglycerol (dioctadecanoyl, n-C18:0) + phosphate in the cytosol. phosphatidylglycerol phosphate phosphatase (n-C18:0) (EC 3.1.3.27), no gene assigned.
- 2 Phosphatidylglycerol (dioctadecanoyl, n-C18:0) <-> cardiolipin (tetraoctadecanoyl, n-C18:0) + Glycerol in the cytosol. stearoyl-cardiolipin synthase, no gene assigned.
- ATP + Glycerol -> ADP + Glycerol 3-phosphate + H+ in the cytosol. Glycerol Kinase (EC 2.7.1.30), encoded by Latilactobacillus_sakei_ELA214391__testmultiplegenomes.RAST.CDS.717.
- Dodecanoyl-ACP (n-C12:0ACP) + Glycerol 3-phosphate -> 1-acyl-sn-glycerol 3-phosphate(2-) + acyl carrier protein in the cytosol. glycerol-3-phosphate acyltransferase (C12:0) (EC 2.3.1.15), encoded by Latilactobacillus_sakei_ELA214391__testmultiplegenomes.RAST.CDS.881 or Latilactobacillus_sakei_ELA214391__testmultiplegenomes.RAST.CDS.768.
- 1-acyl-sn-glycerol 3-phosphate(2-) + H2O -> laurate + Glycerol 3-phosphate + H+ in the cytosol. Lysophospholipase L1 (2-acylglycerophosphotidate, n-C12:0), encoded by Latilactobacillus_sakei_ELA214391__testmultiplegenomes.RAST.CDS.1534.
- Glycerol 3-phosphate + cis-tetradec-7-enoyl-[acyl-carrier protein] (n-C14:1) -> 1-tetradec-7-enoyl-sn-glycerol 3-phosphate + acyl carrier protein in the cytosol. glycerol-3-phosphate acyltransferase (C14:1) (EC 2.3.1.15), encoded by Latilactobacillus_sakei_ELA214391__testmultiplegenomes.RAST.CDS.768 or Latilactobacillus_sakei_ELA214391__testmultiplegenomes.RAST.CDS.881.
- 1-tetradec-7-enoyl-sn-glycerol 3-phosphate + H2O -> Glycerol 3-phosphate + H+ + tetradecenoate (n-C14:1) in the cytosol. Lysophospholipase L1 (2-acylglycerophosphotidate, n-C14:1), encoded by Latilactobacillus_sakei_ELA214391__testmultiplegenomes.RAST.CDS.1534.
- Glycerol 3-phosphate + Palmitoyl-ACP (n-C16:0ACP) -> 1-hexadecanoyl-sn-glycerol 3-phosphate + acyl carrier protein in the cytosol. glycerol-3-phosphate acyltransferase (C16:0) (EC 2.3.1.15), encoded by Latilactobacillus_sakei_ELA214391__testmultiplegenomes.RAST.CDS.881 or Latilactobacillus_sakei_ELA214391__testmultiplegenomes.RAST.CDS.768.
- 1-hexadecanoyl-sn-glycerol 3-phosphate + H2O -> Glycerol 3-phosphate + H+ + Hexadecanoate (n-C16:0) in the cytosol. Lysophospholipase L1 (2-acylglycerophosphotidate, n-C16:0), encoded by Latilactobacillus_sakei_ELA214391__testmultiplegenomes.RAST.CDS.1534.
- CTP + Glycerol 3-phosphate + H+ -> CDPglycerol + Diphosphate in the cytosol. glycerol-3-phosphate cytidylyltransferase (EC 2.7.7.39), encoded by Latilactobacillus_sakei_ELA214391__testmultiplegenomes.RAST.CDS.1614 or Latilactobacillus_sakei_ELA214391__testmultiplegenomes.RAST.CDS.1690.
- Glycerol 3-phosphate + NAD+ <-> Dihydroxyacetone phosphate + H+ + NADH in the cytosol. Glycerol-3-Phosphate Dehydrogenase (NAD) (EC 1.1.1.8, 1.1.1.94), encoded by Latilactobacillus_sakei_ELA214391__testmultiplegenomes.RAST.CDS.543.
- Glycerol 3-phosphate + NADP+ -> Dihydroxyacetone phosphate + H+ + NADPH in the cytosol. glycerol-3-phosphate dehydrogenase (NADP) (EC 1.1.1.94), encoded by Latilactobacillus_sakei_ELA214391__testmultiplegenomes.RAST.CDS.543.
- Glycerol 3-phosphate + Ubiquinone-8 -> Dihydroxyacetone phosphate + Ubiquinol-8 in the cytosol. glycerol-3-phosphate dehydrogenase (ubiquinone-8), encoded by Latilactobacillus_sakei_ELA214391__testmultiplegenomes.RAST.CDS.718.
- Glycerol 3-phosphate + Menaquinone 8 -> Dihydroxyacetone phosphate + Menaquinol 8 in the cytosol. glycerol-3-phosphate dehydrogenase (menaquinone-8), encoded by Latilactobacillus_sakei_ELA214391__testmultiplegenomes.RAST.CDS.718.
- 2-Demethylmenaquinone 8 + Glycerol 3-phosphate -> 2-Demethylmenaquinol 8 + Dihydroxyacetone phosphate in the cytosol. glycerol-3-phosphate dehydrogenase (demethylmenaquinone-8) (EC 1.1.99.5), encoded by Latilactobacillus_sakei_ELA214391__testmultiplegenomes.RAST.CDS.718.
- FAD + Glycerol 3-phosphate -> Dihydroxyacetone phosphate + FADH2 in the cytosol. glycerol 3 phosphate dehydrogenase FAD, encoded by Latilactobacillus_sakei_ELA214391__testmultiplegenomes.RAST.CDS.718.
- CDP-1,2-dioctadec-11-enoylglycerol + Glycerol 3-phosphate -> CMP + H+ + Phosphatidylglycerophosphate (dioctadec-11-enoyl, n-C18:1) in the cytosol. Phosphatidylglycerol synthase (n-C18:1) (EC 2.7.8.5), encoded by Latilactobacillus_sakei_ELA214391__testmultiplegenomes.RAST.CDS.513.
- CDP-1,2-dianteisopentadecanoylglycerol (12-methyl-tetradecanoyl, anteiso-C15) + Glycerol 3-phosphate -> CMP + H+ + Phosphatidylglycerophosphate (12-methyl-tetradecanoyl, anteiso-C15) in the cytosol. anteisopentadecanoyl-CDPdiacylglycerolsn-glycerol-3-phosphate 3-phosphatidyltransferase, encoded by Latilactobacillus_sakei_ELA214391__testmultiplegenomes.RAST.CDS.513.
- CDP-1,2-dianteisoheptadecanoylglycerol (14-methyl-hexadecanoyl, anteiso-C17) + Glycerol 3-phosphate -> CMP + H+ + Phosphatidylglycerophosphate (14-methyl-hexadecanoyl, anteiso-C17) in the cytosol. anteisoheptadecanoyl-CDPdiacylglycerolsn-glycerol-3-phosphate 3-phosphatidyltransferase, encoded by Latilactobacillus_sakei_ELA214391__testmultiplegenomes.RAST.CDS.513.
- CDP-1,2-diisotetradecanoylglycerol (12-methyl-tridecanoyl, iso-C14) + Glycerol 3-phosphate -> CMP + H+ + Phosphatidylglycerophosphate (12-methyltridecanoyl, iso-C14) in the cytosol. isotetradecanoyl-CDPdiacylglycerolsn-glycerol-3-phosphate 3-phosphatidyltransferase, encoded by Latilactobacillus_sakei_ELA214391__testmultiplegenomes.RAST.CDS.513.
- CDP-1,2-diisopentadecanoylglycerol (13-methyl-tetradecanoyl, iso-C15) + Glycerol 3-phosphate -> CMP + H+ + Phosphatidylglycerophosphate (13-methyltetradecanoyl, iso-C15) in the cytosol. isopentadecanoyl-CDPdiacylglycerolsn-glycerol-3-phosphate 3-phosphatidyltransferase, encoded by Latilactobacillus_sakei_ELA214391__testmultiplegenomes.RAST.CDS.513.
- CDP-1,2-diisohexadecanoylglycerol (14-methyl-pentadecanoyl, iso-C16) + Glycerol 3-phosphate -> CMP + H+ + Phosphatidylglycerophosphate (14-methylpentadecanoyl, iso-C16) in the cytosol. isohexadecanoyl-CDPdiacylglycerolsn-glycerol-3-phosphate 3-phosphatidyltransferase, encoded by Latilactobacillus_sakei_ELA214391__testmultiplegenomes.RAST.CDS.513.
- CDP-1,2-diisoheptadecanoylglycerol (15-methyl-hexadecanoyl, iso-C17) + Glycerol 3-phosphate -> CMP + H+ + Phosphatidylglycerophosphate (15-methyl-hexadecanoyl, iso-C17) in the cytosol. isoheptadecanoyl-CDPdiacylglycerolsn-glycerol-3-phosphate 3-phosphatidyltransferase, encoded by Latilactobacillus_sakei_ELA214391__testmultiplegenomes.RAST.CDS.513.
- CoA + Palmitoyl-ACP (n-C16:0ACP) <-> acyl carrier protein + Palmitoyl-CoA (n-C16:0CoA) in the cytosol. hexadecanoyl-ACP[acyl-carrier-protein] transferase, encoded by Latilactobacillus_sakei_ELA214391__testmultiplegenomes.RAST.CDS.882.
- CoA + Octadecanoyl-ACP (n-C18:0ACP) <-> acyl carrier protein + Stearoyl-CoA (n-C18:0CoA) in the cytosol. stearyl-ACP[acyl-carrier-protein] transferase, encoded by Latilactobacillus_sakei_ELA214391__testmultiplegenomes.RAST.CDS.882 or Latilactobacillus_sakei_ELA214391__testmultiplegenomes.RAST.CDS.374.
- CoA + Myristoyl-ACP (n-C14:0ACP) <-> acyl carrier protein + Tetradecanoyl-CoA (n-C14:0CoA) in the cytosol. tetradecanoyl-ACP[acyl-carrier-protein] transferase, encoded by Latilactobacillus_sakei_ELA214391__testmultiplegenomes.RAST.CDS.882.
- CDP-1,2-dioctadecanoylglycerol + L-serine -> CMP + H+ + phosphatidylserine (dioctadecanoyl, n-C18:0) in the cytosol. Phosphatidylserine syntase (n-C18:0) (EC 2.7.8.8), no gene assigned.
- H+ + phosphatidylserine (dioctadecanoyl, n-C18:0) -> CO2 + phosphatidylethanolamine (dioctadecanoyl, n-C18:0) in the cytosol. Phosphatidylserine decarboxylase (n-C18:0) (EC 4.1.1.65), no gene assigned.
- 1,2-Diacyl-sn-glycerol (dioctadec-11-enoyl, n-C18:1) + ATP -> ADP + H+ + 1,2-dioctadec-11-enoyl-sn-glycerol 3-phosphate in the cytosol. diacylglycerol kinase (n-C18:1), encoded by Latilactobacillus_sakei_ELA214391__testmultiplegenomes.RAST.CDS.940.
- CTP + H+ + 1,2-dioctadec-11-enoyl-sn-glycerol 3-phosphate -> CDP-1,2-dioctadec-11-enoylglycerol + Diphosphate in the cytosol. CDP-diacylglycerol synthetase (n-C18:1) (EC 2.7.7.41), encoded by Latilactobacillus_sakei_ELA214391__testmultiplegenomes.RAST.CDS.1317.
- sn-Glycero-3-phosphocholine + H2O -> Choline + Glycerol 3-phosphate + H+ in the cytosol. Glycerophosphodiester Phosphodiesterase (Glycerophosphocholine) (EC 3.1.4.2, 3.1.4.46), encoded by Latilactobacillus_sakei_ELA214391__testmultiplegenomes.RAST.CDS.278 or Latilactobacillus_sakei_ELA214391__testmultiplegenomes.RAST.CDS.279 or Latilactobacillus_sakei_ELA214391__testmultiplegenomes.RAST.CDS.613 or Latilactobacillus_sakei_ELA214391__testmultiplegenomes.RAST.CDS.457.
- Glycerophosphoserine + H2O -> Glycerol 3-phosphate + H+ + L-serine in the cytosol. Glycerophosphodiester phosphodiesterase (Glycerophosphoserine) (EC 3.1.4.46), encoded by Latilactobacillus_sakei_ELA214391__testmultiplegenomes.RAST.CDS.278 or Latilactobacillus_sakei_ELA214391__testmultiplegenomes.RAST.CDS.457 or Latilactobacillus_sakei_ELA214391__testmultiplegenomes.RAST.CDS.613 or Latilactobacillus_sakei_ELA214391__testmultiplegenomes.RAST.CDS.279.
- 1,2-Dianteisoheptadecanoyl-sn-glycerol + ATP -> ADP + H+ + 1,2-dianteisoheptadecanoyl-sn-glycerol 3-phosphate (14-methyl-hexadecanoyl, anteiso-C17) in the cytosol. anteisoheptadecanoyl-Diacylglycerol kinase, encoded by Latilactobacillus_sakei_ELA214391__testmultiplegenomes.RAST.CDS.940.
- CTP + H+ + 1,2-dianteisoheptadecanoyl-sn-glycerol 3-phosphate (14-methyl-hexadecanoyl, anteiso-C17) -> CDP-1,2-dianteisoheptadecanoylglycerol (14-methyl-hexadecanoyl, anteiso-C17) + Diphosphate in the cytosol. anteisoheptadecanoyl-phosphatidate cytidylyltransferase, encoded by Latilactobacillus_sakei_ELA214391__testmultiplegenomes.RAST.CDS.1317.
- 1,2-Dianteisopentadecanoyl-sn-glycerol + ATP -> ADP + H+ + 1,2-dianteisopentadecanoyl-sn-glycerol 3-phosphate (12-methyl-tetradecanoyl, anteiso-C15) in the cytosol. anteisopentadecanoyl-Diacylglycerol kinase, encoded by Latilactobacillus_sakei_ELA214391__testmultiplegenomes.RAST.CDS.940.
- CTP + H+ + 1,2-dianteisopentadecanoyl-sn-glycerol 3-phosphate (12-methyl-tetradecanoyl, anteiso-C15) -> CDP-1,2-dianteisopentadecanoylglycerol (12-methyl-tetradecanoyl, anteiso-C15) + Diphosphate in the cytosol. anteisopentadecanoyl-phosphatidate cytidylyltransferase, encoded by Latilactobacillus_sakei_ELA214391__testmultiplegenomes.RAST.CDS.1317.
- 1,2-Diisoheptadecanoyl-sn-glycerol + ATP -> ADP + H+ + 1,2-diisoheptadecanoyl-sn-glycerol 3-phosphate (15-methyl-hexadecanoyl, iso-C17) in the cytosol. isoheptadecanoyl-Diacylglycerol kinase, encoded by Latilactobacillus_sakei_ELA214391__testmultiplegenomes.RAST.CDS.940.
- CTP + H+ + 1,2-diisoheptadecanoyl-sn-glycerol 3-phosphate (15-methyl-hexadecanoyl, iso-C17) -> CDP-1,2-diisoheptadecanoylglycerol (15-methyl-hexadecanoyl, iso-C17) + Diphosphate in the cytosol. isoheptadecanoyl-phosphatidate cytidylyltransferase, encoded by Latilactobacillus_sakei_ELA214391__testmultiplegenomes.RAST.CDS.1317.
- 1,2-Diisohexadecanoyl-sn-glycerol + ATP -> ADP + H+ + 1,2-diisohexadecanoyl-sn-glycerol 3-phosphate (14-methyl-pentadecanoyl, iso-C16) in the cytosol. isohexadecanoyl-Diacylglycerol kinase, encoded by Latilactobacillus_sakei_ELA214391__testmultiplegenomes.RAST.CDS.940.
- CTP + H+ + 1,2-diisohexadecanoyl-sn-glycerol 3-phosphate (14-methyl-pentadecanoyl, iso-C16) -> CDP-1,2-diisohexadecanoylglycerol (14-methyl-pentadecanoyl, iso-C16) + Diphosphate in the cytosol. isohexadecanoyl-phosphatidate cytidylyltransferase, encoded by Latilactobacillus_sakei_ELA214391__testmultiplegenomes.RAST.CDS.1317.
- 1,2-Diisopentadecanoyl-sn-glycerol + ATP -> ADP + H+ + 1,2-diisopentadecanoyl-sn-glycerol 3-phosphate (13-methyl-tetradecanoyl, iso-C15) in the cytosol. isopentadecanoyl-Diacylglycerol kinase, encoded by Latilactobacillus_sakei_ELA214391__testmultiplegenomes.RAST.CDS.940.
- CTP + H+ + 1,2-diisopentadecanoyl-sn-glycerol 3-phosphate (13-methyl-tetradecanoyl, iso-C15) -> CDP-1,2-diisopentadecanoylglycerol (13-methyl-tetradecanoyl, iso-C15) + Diphosphate in the cytosol. isopentadecanoyl-phosphatidate cytidylyltransferase, encoded by Latilactobacillus_sakei_ELA214391__testmultiplegenomes.RAST.CDS.1317.
- 1,2-Diisotetradecanoyl-sn-glycerol + ATP -> ADP + H+ + 1,2-diisotetradecanoyl-sn-glycerol 3-phosphate (12-methyl-tridecanoyl, iso-C14) in the cytosol. isotetradecanoyl-Diacylglycerol kinase, encoded by Latilactobacillus_sakei_ELA214391__testmultiplegenomes.RAST.CDS.940.
- CTP + H+ + 1,2-diisotetradecanoyl-sn-glycerol 3-phosphate (12-methyl-tridecanoyl, iso-C14) -> CDP-1,2-diisotetradecanoylglycerol (12-methyl-tridecanoyl, iso-C14) + Diphosphate in the cytosol. isotetradecanoyl-phosphatidate cytidylyltransferase, encoded by Latilactobacillus_sakei_ELA214391__testmultiplegenomes.RAST.CDS.1317.
- 1-tetradecanoyl-sn-glycerol 3-phosphate + H2O -> Glycerol 3-phosphate + H+ + tetradecanoate (n-C14:0) in the cytosol. Lysophospholipase L1 (2-acylglycerophosphotidate, n-C14:0), encoded by Latilactobacillus_sakei_ELA214391__testmultiplegenomes.RAST.CDS.1534.
- 1-hexadec-9-enoyl-sn-glycerol 3-phosphate + H2O -> Glycerol 3-phosphate + H+ + Hexadecenoate (n-C16:1) in the cytosol. Lysophospholipase L1 (2-acylglycerophosphotidate, n-C16:1), encoded by Latilactobacillus_sakei_ELA214391__testmultiplegenomes.RAST.CDS.1534.
- 1-octadecanoyl-sn-glycerol 3-phosphate + H2O -> Glycerol 3-phosphate + H+ + octadecanoate (n-C18:0) in the cytosol. Lysophospholipase L1 (2-acylglycerophosphotidate, n-C18:0), encoded by Latilactobacillus_sakei_ELA214391__testmultiplegenomes.RAST.CDS.1534.
- 1-octadec-11-enoyl-sn-glycerol 3-phosphate + H2O -> Glycerol 3-phosphate + H+ + octadecenoate (n-C18:1) in the cytosol. Lysophospholipase L1 (2-acylglycerophosphotidate, n-C18:1), encoded by Latilactobacillus_sakei_ELA214391__testmultiplegenomes.RAST.CDS.1534.
- 1-Acyl-sn-glycero-3-phosphoethanolamine (n-C12:0) + H2O -> laurate + sn-Glycero-3-phosphoethanolamine + H+ in the cytosol. Lysophospholipase L1 (2-acylglycerophosphoethanolamine, n-C12:0), encoded by Latilactobacillus_sakei_ELA214391__testmultiplegenomes.RAST.CDS.1534.
- sn-Glycero-3-phosphoethanolamine + H2O -> Ethanolamine + Glycerol 3-phosphate + H+ in the cytosol. Glycerophosphodiester phosphodiesterase (Glycerophosphoethanolamine) (EC 3.1.4.2, 3.1.4.46), encoded by Latilactobacillus_sakei_ELA214391__testmultiplegenomes.RAST.CDS.278 or Latilactobacillus_sakei_ELA214391__testmultiplegenomes.RAST.CDS.279 or Latilactobacillus_sakei_ELA214391__testmultiplegenomes.RAST.CDS.613 or Latilactobacillus_sakei_ELA214391__testmultiplegenomes.RAST.CDS.457.
- 1-Acyl-sn-glycero-3-phosphoethanolamine (n-C14:0) + H2O -> sn-Glycero-3-phosphoethanolamine + H+ + tetradecanoate (n-C14:0) in the cytosol. Lysophospholipase L1 (2-acylglycerophosphoethanolamine, n-C14:0), encoded by Latilactobacillus_sakei_ELA214391__testmultiplegenomes.RAST.CDS.1534.
- 1-Acyl-sn-glycero-3-phosphoethanolamine (n-C14:1) + H2O -> sn-Glycero-3-phosphoethanolamine + H+ + tetradecenoate (n-C14:1) in the cytosol. Lysophospholipase L1 (2-acylglycerophosphoethanolamine, n-C14:1), encoded by Latilactobacillus_sakei_ELA214391__testmultiplegenomes.RAST.CDS.1534.
- 1-Acyl-sn-glycero-3-phosphoethanolamine (n-C16:0) + H2O -> sn-Glycero-3-phosphoethanolamine + H+ + Hexadecanoate (n-C16:0) in the cytosol. Lysophospholipase L1 (2-acylglycerophosphoethanolamine, n-C16:0), encoded by Latilactobacillus_sakei_ELA214391__testmultiplegenomes.RAST.CDS.1534.
- 1-Acyl-sn-glycero-3-phosphoethanolamine (n-C16:1) + H2O -> sn-Glycero-3-phosphoethanolamine + H+ + Hexadecenoate (n-C16:1) in the cytosol. Lysophospholipase L1 (2-acylglycerophosphoethanolamine, n-C16:1), encoded by Latilactobacillus_sakei_ELA214391__testmultiplegenomes.RAST.CDS.1534.
- 1-Acyl-sn-glycero-3-phosphoglycerol (n-C12:0) + H2O -> laurate + Glycerophosphoglycerol + H+ in the cytosol. Lysophospholipase L1 (2-acylglycerophosphoglycerol, n-C12:0), encoded by Latilactobacillus_sakei_ELA214391__testmultiplegenomes.RAST.CDS.1534.
- Glycerophosphoglycerol + H2O -> Glycerol 3-phosphate + Glycerol + H+ in the cytosol. Glycerophosphodiester phosphodiesterase (Glycerophosphoglycerol) (EC 3.1.4.46), encoded by Latilactobacillus_sakei_ELA214391__testmultiplegenomes.RAST.CDS.457 or Latilactobacillus_sakei_ELA214391__testmultiplegenomes.RAST.CDS.613 or Latilactobacillus_sakei_ELA214391__testmultiplegenomes.RAST.CDS.279 or Latilactobacillus_sakei_ELA214391__testmultiplegenomes.RAST.CDS.278.
- 1-Acyl-sn-glycero-3-phosphoglycerol (n-C14:0) + H2O -> Glycerophosphoglycerol + H+ + tetradecanoate (n-C14:0) in the cytosol. Lysophospholipase L1 (2-acylglycerophosphoglycerol, n-C14:0), encoded by Latilactobacillus_sakei_ELA214391__testmultiplegenomes.RAST.CDS.1534.
- 1-Acyl-sn-glycero-3-phosphoglycerol (n-C14:1) + H2O -> Glycerophosphoglycerol + H+ + tetradecenoate (n-C14:1) in the cytosol. Lysophospholipase L1 (2-acylglycerophosphoglycerol, n-C14:1), encoded by Latilactobacillus_sakei_ELA214391__testmultiplegenomes.RAST.CDS.1534.
- 1-Acyl-sn-glycero-3-phosphoglycerol (n-C16:0) + H2O -> Glycerophosphoglycerol + H+ + Hexadecanoate (n-C16:0) in the cytosol. Lysophospholipase L1 (2-acylglycerophosphoglycerol, n-C16:0), encoded by Latilactobacillus_sakei_ELA214391__testmultiplegenomes.RAST.CDS.1534.
- 1-Acyl-sn-glycero-3-phosphoglycerol (n-C16:1) + H2O -> Glycerophosphoglycerol + H+ + Hexadecenoate (n-C16:1) in the cytosol. Lysophospholipase L1 (2-acylglycerophosphoglycerol, n-C16:1), encoded by Latilactobacillus_sakei_ELA214391__testmultiplegenomes.RAST.CDS.1534.
- 1-Acyl-sn-glycero-3-phosphoglycerol (n-C18:0) + H2O -> Glycerophosphoglycerol + H+ + octadecanoate (n-C18:0) in the cytosol. Lysophospholipase L1 (2-acylglycerophosphoglycerol, n-C18:0), encoded by Latilactobacillus_sakei_ELA214391__testmultiplegenomes.RAST.CDS.1534.
- 1-Acyl-sn-glycero-3-phosphoglycerol (n-C18:1) + H2O -> Glycerophosphoglycerol + H+ + octadecenoate (n-C18:1) in the cytosol. Lysophospholipase L1 (2-acylglycerophosphoglycerol, n-C18:1), encoded by Latilactobacillus_sakei_ELA214391__testmultiplegenomes.RAST.CDS.1534.
- 2-dodecanoyl-sn-glycerol 3-phosphate + H2O -> laurate + Glycerol 3-phosphate + 2 H+ in the cytosol. Lysophospholipase L2 (2-acylglycerophosphotidate, n-C12:0) (EC 3.1.1.5), encoded by Latilactobacillus_sakei_ELA214391__testmultiplegenomes.RAST.CDS.1534.
- 2-tetradecanoyl-sn-glycerol 3-phosphate + H2O -> Glycerol 3-phosphate + 2 H+ + tetradecanoate (n-C14:0) in the cytosol. Lysophospholipase L2 (2-acylglycerophosphotidate, n-C14:0) (EC 3.1.1.5), encoded by Latilactobacillus_sakei_ELA214391__testmultiplegenomes.RAST.CDS.1534.
- 2-tetradec-7-enoyl-sn-glycerol 3-phosphate + H2O -> Glycerol 3-phosphate + 2 H+ + tetradecenoate (n-C14:1) in the cytosol. Lysophospholipase L2 (2-acylglycerophosphotidate, n-C14:1) (EC 3.1.1.5), encoded by Latilactobacillus_sakei_ELA214391__testmultiplegenomes.RAST.CDS.1534.
- 2-hexadecanoyl-sn-glycerol 3-phosphate + H2O -> Glycerol 3-phosphate + 2 H+ + Hexadecanoate (n-C16:0) in the cytosol. Lysophospholipase L2 (2-acylglycerophosphotidate, n-C16:0) (EC 3.1.1.5), encoded by Latilactobacillus_sakei_ELA214391__testmultiplegenomes.RAST.CDS.1534.
- 2-hexadec-9-enoyl-sn-glycerol 3-phosphate + H2O -> Glycerol 3-phosphate + 2 H+ + Hexadecenoate (n-C16:1) in the cytosol. Lysophospholipase L2 (2-acylglycerophosphotidate, n-C16:1), encoded by Latilactobacillus_sakei_ELA214391__testmultiplegenomes.RAST.CDS.1534.
- 2-octadecanoyl-sn-glycerol 3-phosphate + H2O -> Glycerol 3-phosphate + 2 H+ + octadecanoate (n-C18:0) in the cytosol. Lysophospholipase L2 (2-acylglycerophosphotidate, n-C18:0) (EC 3.1.1.5), encoded by Latilactobacillus_sakei_ELA214391__testmultiplegenomes.RAST.CDS.1534.
- 2-octadec-11-enoyl-sn-glycerol 3-phosphate + H2O -> Glycerol 3-phosphate + 2 H+ + octadecenoate (n-C18:1) in the cytosol. Lysophospholipase L2 (2-acylglycerophosphotidate, n-C18:1), encoded by Latilactobacillus_sakei_ELA214391__testmultiplegenomes.RAST.CDS.1534.
- 2-Acyl-sn-glycero-3-phosphoethanolamine (n-C12:0) + H2O -> laurate + sn-Glycero-3-phosphoethanolamine + H+ in the cytosol. Lysophospholipase L2 (2-acylglycerophosphoethanolamine, n-C12:0), encoded by Latilactobacillus_sakei_ELA214391__testmultiplegenomes.RAST.CDS.1534.
- 2-Acyl-sn-glycero-3-phosphoethanolamine (n-C14:0) + H2O -> sn-Glycero-3-phosphoethanolamine + H+ + tetradecanoate (n-C14:0) in the cytosol. Lysophospholipase L2 (2-acylglycerophosphoethanolamine, n-C14:0), encoded by Latilactobacillus_sakei_ELA214391__testmultiplegenomes.RAST.CDS.1534.
- 2-Acyl-sn-glycero-3-phosphoethanolamine (n-C14:1) + H2O -> sn-Glycero-3-phosphoethanolamine + H+ + tetradecenoate (n-C14:1) in the cytosol. Lysophospholipase L2 (2-acylglycerophosphoethanolamine, n-C14:1), encoded by Latilactobacillus_sakei_ELA214391__testmultiplegenomes.RAST.CDS.1534.
- 2-Acyl-sn-glycero-3-phosphoethanolamine (n-C16:0) + H2O -> sn-Glycero-3-phosphoethanolamine + H+ + Hexadecanoate (n-C16:0) in the cytosol. Lysophospholipase L2 (2-acylglycerophosphoethanolamine, n-C16:0) (EC 3.1.1.5), encoded by Latilactobacillus_sakei_ELA214391__testmultiplegenomes.RAST.CDS.1534.
- 2-Acyl-sn-glycero-3-phosphoethanolamine (n-C16:1) + H2O -> sn-Glycero-3-phosphoethanolamine + H+ + Hexadecenoate (n-C16:1) in the cytosol. Lysophospholipase L2 (2-acylglycerophosphoethanolamine, n-C16:1), encoded by Latilactobacillus_sakei_ELA214391__testmultiplegenomes.RAST.CDS.1534.
- 2-Acyl-sn-glycero-3-phosphoethanolamine (n-C18:0) + H2O -> sn-Glycero-3-phosphoethanolamine + H+ + octadecanoate (n-C18:0) in the cytosol. Lysophospholipase L2 (2-acylglycerophosphoethanolamine, n-C18:0) (EC 3.1.1.5), encoded by Latilactobacillus_sakei_ELA214391__testmultiplegenomes.RAST.CDS.1534.
- 2-Acyl-sn-glycero-3-phosphoethanolamine (n-C18:1) + H2O -> sn-Glycero-3-phosphoethanolamine + H+ + octadecenoate (n-C18:1) in the cytosol. Lysophospholipase L2 (2-acylglycerophosphoethanolamine, n-C18:1), encoded by Latilactobacillus_sakei_ELA214391__testmultiplegenomes.RAST.CDS.1534.
- 2-Acyl-sn-glycero-3-phosphoglycerol (n-C12:0) + H2O -> laurate + Glycerophosphoglycerol + H+ in the cytosol. Lysophospholipase L2 (2-acylglycerophosphoglycerol, n-C12:0), encoded by Latilactobacillus_sakei_ELA214391__testmultiplegenomes.RAST.CDS.1534.
- 2-Acyl-sn-glycero-3-phosphoglycerol (n-C14:0) + H2O -> Glycerophosphoglycerol + H+ + tetradecanoate (n-C14:0) in the cytosol. Lysophospholipase L2 (2-acylglycerophosphoglycerol, n-C14:0), encoded by Latilactobacillus_sakei_ELA214391__testmultiplegenomes.RAST.CDS.1534.
- 2-Acyl-sn-glycero-3-phosphoglycerol (n-C14:1) + H2O -> Glycerophosphoglycerol + H+ + tetradecenoate (n-C14:1) in the cytosol. Lysophospholipase L2 (2-acylglycerophosphoglycerol, n-C14:1), encoded by Latilactobacillus_sakei_ELA214391__testmultiplegenomes.RAST.CDS.1534.
- 2-Acyl-sn-glycero-3-phosphoglycerol (n-C16:0) + H2O -> Glycerophosphoglycerol + H+ + Hexadecanoate (n-C16:0) in the cytosol. Lysophospholipase L2 (2-acylglycerophosphoglycerol, n-C16:0), encoded by Latilactobacillus_sakei_ELA214391__testmultiplegenomes.RAST.CDS.1534.
- 2-Acyl-sn-glycero-3-phosphoglycerol (n-C16:1) + H2O -> Glycerophosphoglycerol + H+ + Hexadecenoate (n-C16:1) in the cytosol. Lysophospholipase L2 (2-acylglycerophosphoglycerol, n-C16:1), encoded by Latilactobacillus_sakei_ELA214391__testmultiplegenomes.RAST.CDS.1534.
- 2-Acyl-sn-glycero-3-phosphoglycerol (n-C18:0) + H2O -> Glycerophosphoglycerol + H+ + octadecanoate (n-C18:0) in the cytosol. Lysophospholipase L2 (2-acylglycerophosphoglycerol, n-C18:0), encoded by Latilactobacillus_sakei_ELA214391__testmultiplegenomes.RAST.CDS.1534.
- 2-Acyl-sn-glycero-3-phosphoglycerol (n-C18:1) + H2O -> Glycerophosphoglycerol + H+ + octadecenoate (n-C18:1) in the cytosol. Lysophospholipase L2 (2-acylglycerophosphoglycerol, n-C18:1), encoded by Latilactobacillus_sakei_ELA214391__testmultiplegenomes.RAST.CDS.1534.
- Acetoacetyl-ACP + CO2 + CoA -> Acetyl-CoA + H+ + Malonyl-[acyl-carrier protein] in the cytosol. Malonyl-ACP synthase, encoded by Latilactobacillus_sakei_ELA214391__testmultiplegenomes.RAST.CDS.880.